Propanoate metabolism in Homo sapiens
Subsystem of blankName (saracardoso/Metabolic_Models), a genome-scale metabolic model of Homo sapiens. It holds 21 reactions and 45 genes.

1. MAR00153, EC 6.2.1.17, 6.2.1.1, 3.1.2.2
   ATP + CoA + propanoate => AMP + PPi + propanoyl-CoA  (cytosol)
   Genes: ACSS3 or ACSS2 or ACSS1
   Evidence: PMID 11013297, 11013297, 10843999, 11150295, 1924964, 2009071, 7341659 Closed in the default model.

2. MAR04331, EC 6.2.1.17, 6.2.1.1
   AMP + H+ + propanoyl-CoA => CoA + propinol adenylate  (cytosol)
   Genes: ACSS3 or ACSS2 or ACSS1
   Evidence: PMID 10843999, 1924964, 2009071, 2884217, 7341659 Closed in the default model.

3. MAR08078
   H2O + OAA + propanoyl-CoA => 2-methylcitrate + CoA + H+  (cytosol)

4. MAR03800, EC 1.2.7.2
   2-oxobutyrate + CoA + NAD+ => CO2 + NADH + propanoyl-CoA  (mitochondria)
   Genes: BCKDHB and DLD and DBT and BCKDHA
   Evidence: PMID 2649080, 283398, 3718468, 9381974 Closed in the default model.

5. MAR03212, EC 1.3.99.3
   FAD + propanoyl-CoA => acrylyl-CoA + FADH2  (mitochondria)
   Genes: ACAD10 or ACADM or ACADS or ACAD8 or ACAD9 or ACADSB or ACAD11

6. MAR03797, EC 6.2.1.17
   AMP + PPi + propanoyl-CoA => ATP + CoA + propanoate  (mitochondria)
   Genes: ACSS3 or ACSS2 or ACSS1
   Evidence: PMID 10843999, 11150295, 1924964, 2009071, 7341659 Closed in the default model.

7. MAR04460, EC 6.2.1.1, 6.2.1.17
   ATP + H+ + propanoate => PPi + propinol adenylate  (mitochondria)
   Genes: ACSS3 or ACSS2 or ACSS1
   Evidence: PMID 10843999, 1924964, 2009071, 2884217, 7341659 Closed in the default model.

8. Formation of 2-Methyl-3-Oxo-Valeryl Coa (MAR11486), EC 2.3.1.9
   2 propanoyl-CoA <=> CoA + 2-Methyl-3-Oxo-Valeryl Coenzyme A  (mitochondria)
   Genes: ACAT1

9. Formation of 2-Methyl-3-Oxo-Valerate (MAR11487)
   H2O + 2-Methyl-3-Oxo-Valeryl Coenzyme A => CoA + H+ + 2-Methyl-3-Oxo-Valerate  (mitochondria)

10. MAR04105, EC 4.1.1.9
   H+ + malonyl-CoA => acetyl-CoA + CO2  (cytosol)
   Genes: MLYCD
   Evidence: PMID 101148, 10455107, 15003260, 4180063, 4731972, 5578610, 9869665

11. MAR04106, EC 4.1.1.9
   H+ + malonyl-CoA => acetyl-CoA + CO2  (mitochondria)
   Genes: MLYCD
   Evidence: PMID 101148, 10455107, 15003260, 4180063, 4731972, 5578610, 9869665

12. MAR04107, EC 4.1.1.9
   H+ + malonyl-CoA => acetyl-CoA + CO2  (peroxisome)
   Genes: MLYCD
   Evidence: PMID 101148, 10455107, 15003260, 4180063, 4731972, 5578610, 9869665

13. MAR04459, EC 6.2.1.1, 6.2.1.17
   ATP + H+ + propanoate => PPi + propinol adenylate  (cytosol)
   Genes: ACSS3 or ACSS2 or ACSS1
   Evidence: PMID 10843999, 1924964, 2009071, 2884217, 7341659 Closed in the default model.

14. MAR04464, EC 4.1.1.4
   acetoacetate + H+ => acetone + CO2  (mitochondria)
   Evidence: PMID 4076528, 4624981, 963888

15. MAR04741, EC 3.1.2.4
   3-hydroxypropionyl-CoA + H2O => CoA + H+ + hydracrylate  (mitochondria)
   Genes: HIBCH
   Evidence: PMID 10989434, 8188708, 8824301

16. MAR04497, EC 1.1.1.59
   hydracrylate + NAD+ => 3-oxopropanoate + H+ + NADH  (mitochondria)
   Genes: DHCR24
   Evidence: PMID 13672942

17. MAR04282, EC 1.2.1.18, 1.2.1.27
   3-oxopropanoate + CoA + NAD+ => acetyl-CoA + CO2 + NADH  (mitochondria)
   Genes: ALDH6A1
   Evidence: PMID 10989432, 1527093, 2768248, 4285894

18. MAR09803
   2 H+ + malonyl-CoA + NADPH => H2O + NADP+ + 3-oxopropionyl-CoA  (mitochondria) Closed in the default model.

19. MAR09804, EC 1.1.1.-
   3-hydroxypropionyl-CoA + NADP+ => H+ + NADPH + 3-oxopropionyl-CoA  (mitochondria)
   Genes: HSD17B14 or HSD3B7 or DHRS2 or HTATIP2 or RDH10 or MDH1B or RDH12 or CBR4 or CTBP1 or RDH13 or BDH2 or HSD11B1L or SDR9C7 or SDR16C5 or HSD11B2 or SDR42E2 or SDR42E1 or WWOX or AKR1C1 or ADH5 or AKR1B10 or HSD17B11 or AKR1C4 or HSD17B8 or AKR1B15 or RDH14 Closed in the default model.

20. Acetate Coenzyme A Ligase (ADP-Forming) (MAR11394), EC 6.2.1.13
   ATP + CoA + propanoate => ADP + Pi + propanoyl-CoA  (cytosol)
   Genes: ACSS2
   Evidence: PMID 10843999 Closed in the default model.

21. Formation of 2-Methyl-3-Hydroxy-Valerate (MAR11489)
   H+ + NADH + 2-Methyl-3-Oxo-Valerate <=> NAD+ + 2-Methyl-3-Hydroxy-Valerate  (cytosol)

Genes: ACSS3, ACSS2, ACSS1, ACAD10, ACADM, ACADS, ACAD8, ACAD9, ACADSB, ACAD11, BCKDHB, DLD, DBT, BCKDHA, MLYCD, ALDH6A1, DHCR24, HIBCH, HSD17B14, HSD3B7, DHRS2, HTATIP2, RDH10, MDH1B, RDH12, CBR4, CTBP1, RDH13, BDH2, HSD11B1L, SDR9C7, SDR16C5, HSD11B2, SDR42E2, SDR42E1, WWOX, AKR1C1, ADH5, AKR1B10, HSD17B11, AKR1C4, HSD17B8, AKR1B15, RDH14, ACAT1